Path2Models BMID000000140403: Reactions with no subsystem (part 1 of 5)
Organism: Clostridium sp. BNL1100
677 reactions and 455 genes.

1. R07462, EC 2.7.7.73
   C15814 ⇌ C15815  (intracellular)
   Genes: Clo1100_2984

2. R07465
   2-iminoacetate + C15815 + L-tyrosine zwitterion ⇌ 4-methyl-5-(2-phosphonatooxyethyl)thiazole(2-)  (intracellular)
   Genes: Clo1100_2985

3. R07464
   4-methyl-5-(2-phosphonatooxyethyl)thiazole(2-) ⇌ C15815 + 1-deoxy-D-xylulose 5-phosphate(2-) + L-tyrosine zwitterion  (intracellular)
   Genes: Clo1100_2985 or Clo1100_2986 or Clo1100_3825

4. MNXR24802_i, EC 2.8.1.10
   2-iminoacetate + 1-deoxy-D-xylulose 5-phosphate(2-) + a thiocarboxy-adenylated-[ThiS-Protein] ⇌ a ThiS sulfur-carrier protein + 2 H2O + (R,Z)- 2-(2-carboxy-4-methylthiazol-5(2H)-ylidene)ethyl phosphate  (intracellular)

5. MNXR24017_i, EC 2.7.7.73
   diphosphate(3-) + a carboxy-adenylated-[ThiS sulfur-carrier protein] ⇌ a ThiS sulfur-carrier protein + ATP  (intracellular)

6. MNXR62641_i, EC 2.5.1.3
   2 H(+) + 2-Methyl-4-amino-5-hydroxymethylpyrimidine diphosphate + (R,Z)- 2-(2-carboxy-4-methylthiazol-5(2H)-ylidene)ethyl phosphate ⇌ diphosphate(3-) + CO(2) + thiamine(1+) monophosphate(2-)  (intracellular)
   Genes: MetaCyc_GJVM_2342_MONOMER

7. pyruvate:NAD+ 2-oxidoreductase (CoA-acetylating), EC 1.2.1.-, 1.2.1.51, 1.2.4.1, 1.8.1.4, 2.3.1.12
   CoA + pyruvate + NAD(+) ⇌ NADH(2-) + CO(2) + acetyl-CoA(4-)  (intracellular)
   Genes: Clo1100_0626 or Clo1100_4033 or Clo1100_4034 or Clo1100_4035 or Clo1100_4036 or Clo1100_4064 or Clo1100_4065 or MetaCyc_GJVM_4060_MONOMER or MetaCyc_GJVM_4061_MONOMER

8. Tetrahydrosarcinapterin + Acetyl-CoA <=> 5-Methyl-H4SPT + CoA + CO, EC 2.3.1.-
   5,6,7,8-tetrahydrosarcinapterin + acetyl-CoA(4-) ⇌ 5-methyltetrahydrosarcinapterin(4-) + CoA + carbon monoxide(1+)  (intracellular)
   Genes: Clo1100_0798 or Clo1100_1430 or Clo1100_3687

9. MNXR61853_i, EC 2.3.1.169
   CoA + a [methyl-Co(III) corrinoid Fe-S protein] + carbon monoxide ⇌ acetyl-CoA(4-) + a [Co(I) corrinoid Fe-S protein]  (intracellular)

10. MNXR20546_i, EC 2.1.1.258
   5-methyltetrahydrofolate(2-) + a [Co(I) corrinoid Fe-S protein] ⇌ (6S)-5,6,7,8-tetrahydrofolate + a [methyl-Co(III) corrinoid Fe-S protein]  (intracellular)

11. MNXR62026_i, EC 2.1.2.9
   (6S)-5,6,7,8-tetrahydrofolate + N-formylmethionyl-tRNA(fMet) ⇌ 10-formyltetrahydrofolate(2-) + L-methionyl-tRNA(fMet)  (intracellular)
   Genes: MetaCyc_GJVM_1868_MONOMER

12. R09093
   (6R)-5,10-methylenetetrahydrofolate + H2O ⇌ formaldehyde + (6S)-5,6,7,8-tetrahydrofolate  (intracellular)

13. MNXR20390_i, EC 2.1.2.10
   a [glycine-cleavage complex H protein] N6-aminomethyldihydrolipoyl-L-lysine + (6S)-5,6,7,8-tetrahydrofolate ⇌ a [glycine-cleavage complex H protein] N6-dihydrolipoyl-L-lysine + NH4(+) + (6R)-5,10-methylenetetrahydrofolate  (intracellular)
   Genes: MetaCyc_GJVM_2923_MONOMER

14. MNXR23378_i, EC 1.8.1.4
   H(+) + NADH(2-) + a [glycine-cleavage complex H protein] N6-lipoyl-L-lysine ⇌ a [glycine-cleavage complex H protein] N6-dihydrolipoyl-L-lysine + NAD(+)  (intracellular)

15. 2-Oxoglutarate dehydrogenase complex, EC 1.2.1.52, 1.2.4.2, 1.8.1.4, 2.3.1.61
   CoA + 2-oxoglutarate + NAD(+) ⇌ NADH(2-) + CO(2) + succinyl-CoA(5-)  (intracellular)
   Genes: Clo1100_1588 or Clo1100_1589 or Clo1100_1590 or Clo1100_1591

16. 2-oxoglutarate:[dihydrolipoyllysine-residue succinyltransferase]-lipoyllysine 2-oxidoreductase (decarboxylating, acceptor-succinylating), EC 1.2.4.2
   2 H(+) + 2-oxoglutarate + Enzyme N6-(lipoyl)lysine ⇌ CO(2) + [Dihydrolipoyllysine-residue succinyltransferase] S-succinyldihydrolipoyllysine  (intracellular)
   Genes: Clo1100_1588 or Clo1100_1589 or Clo1100_1590 or Clo1100_1591

17. RXN-13158.c, EC 1.1.1.85
   NAD(+) + (2R,3S)-3-isopropylmalate(2-) ⇌ NADH(2-) + CO(2) + 4-methyl-2-oxopentanoate  (intracellular)
   Genes: Clo1100_0124 or MetaCyc_GJVM_124_MONOMER

18. MNXR20389_i, EC 1.4.4.2
   glycine + a [glycine-cleavage complex H protein] N6-lipoyl-L-lysine ⇌ a [glycine-cleavage complex H protein] N6-aminomethyldihydrolipoyl-L-lysine + CO(2)  (intracellular)

19. MNXR19607_i, EC 1.2.4.2
   2 H(+) + a [2-oxoglutarate dehydrogenase E2 protein] N6-lipoyl-L-lysine + 2-oxoglutarate ⇌ a [2-oxoglutarate dehydrogenase E2 protein] N6-S-succinyldihydrolipoyl-L-lysine + CO(2)  (intracellular)
   Genes: MetaCyc_GJVM_3837_MONOMER

20. MNXR63852_i, EC 2.3.1.61
   H(+) + a [2-oxoglutarate dehydrogenase E2 protein] N6-dihydrolipoyl-L-lysine + succinyl-CoA ⇌ CoA + a [2-oxoglutarate dehydrogenase E2 protein] N6-S-succinyldihydrolipoyl-L-lysine  (intracellular)

21. pyruvate carboxy-lyase (acetaldehyde-forming), EC 4.1.1.1, 4.1.1.7, 4.1.1.72, 4.1.1.74, 4.1.1.82
   H(+) + pyruvate ⇌ CO(2) + acetaldehyde  (intracellular)
   Genes: MetaCyc_GJVM_3837_MONOMER

22. MNXR9226_i, EC 3.7.1.12
   H2O + cobalt-precorrin-5A ⇌ H(+) + cobalt-precorrin-5B + acetaldehyde  (intracellular)
   Genes: MetaCyc_GJVM_951_MONOMER

23. MNXR9218_i, EC 2.1.1.195
   2 H(+) + S-adenosyl-L-homocysteine + cobalt-precorrin-6A ⇌ S-adenosyl-L-methionine + cobalt-precorrin-5B  (intracellular)
   Genes: MetaCyc_GJVM_948_MONOMER

24. MNXR57541_i, EC 2.1.1.221
   H(+) + S-adenosyl-L-homocysteine + N1-methylguanine9 in tRNA ⇌ guanine9 in tRNA + S-adenosyl-L-methionine  (intracellular)
   Genes: MetaCyc_GJVM_1790_MONOMER

25. MNXR57540_i, EC 2.1.1.228
   H(+) + S-adenosyl-L-homocysteine + N1-methylguanine37 in tRNA ⇌ guanine37 in tRNA + S-adenosyl-L-methionine  (intracellular)
   Genes: MetaCyc_GJVM_1790_MONOMER

26. MNXR20781_i, EC 1.97.1.-
   S-adenosyl-L-methionine + an inactive ribonucleoside triphosphate reductase ⇌ an active ribonucleoside triphosphate reductase + 5'-deoxyadenosine + L-methionine zwitterion  (intracellular)
   Genes: MetaCyc_GJVM_1780_MONOMER

27. MNXR57578_i, EC 4.1.99.19
   2 H(+) + 2-iminoacetate + 5'-deoxyadenosine + L-methionine zwitterion + 4-methylphenol + an oxidized electron acceptor ⇌ S-adenosyl-L-methionine + AH2 + L-tyrosine zwitterion  (intracellular)
   Genes: MetaCyc_GJVM_2984_MONOMER

28. MNXR63676_i
   AH2 + benzoylsuccinyl-CoA ⇌ 2-carboxymethyl-3-hydroxyphenylpropionyl-CoA + an oxidized electron acceptor  (intracellular)
   Genes: MetaCyc_GJVM_880_MONOMER

29. MNXR62680_i, EC 1.3.99.-
   AH2 + (2E)-3-[(3aS,4S,5R,7aS)-5-hydroxy-7a-methyl-1-oxo-octahydro-1H-inden-4-yl]prop-2-enoyl-CoA ⇌ 5-hydroxy-3-[(3aS,4S,5R,7aS)-7a-methyl-1,5-dioxo-octahydro-1H-inden-4-yl]propanoyl-CoA + an oxidized electron acceptor  (intracellular)

30. MNXR22342_i, EC 1.1.1.145
   H(+) + NADPH + 3-[(3aS,4S,7aS)-7a-methyl-1,5-dioxo-octahydro-1H-inden-4-yl]propanoyl-CoA ⇌ 5-hydroxy-3-[(3aS,4S,5R,7aS)-7a-methyl-1,5-dioxo-octahydro-1H-inden-4-yl]propanoyl-CoA + NADP(+)  (intracellular)

31. MNXR20967_i, EC 1.3.1.10
   H(+) + a trans-Δ3-cis-Δ7-tetradecenoyl-[acp] + NADPH ⇌ a cis-Δ7-tetradecenoyl-[acp] + NADP(+)  (intracellular)

32. MNXR37316_i, EC 2.3.1.41
   a 3-oxo-cis-Δ9-hexadecenoyl-[acp] + CO(2) + holo-[acyl-carrier protein] ⇌ a cis-Δ7-tetradecenoyl-[acp] + a malonyl-[acp]  (intracellular)

33. MNXR62388_i, EC 2.3.1.180
   a 3-oxo-glutaryl-[acp] methyl ester + CoA + CO(2) ⇌ a malonyl-[acp] + malonyl-CoA methyl ester  (intracellular)

34. MNXR37790_i
   a 3-oxo-petroslinoyl-[acp] + CO(2) + holo-[acyl-carrier protein] ⇌ a Δ4-hexadecenoyl-[acp] + a malonyl-[acp]  (intracellular)

35. MNXR36778_i, EC 2.3.1.179
   a 3-oxo-cis-vaccenoyl-[acp] + CO(2) + holo-[acyl-carrier protein] ⇌ a palmitoleoyl-[acp] + a malonyl-[acp]  (intracellular)
   Genes: MetaCyc_GJVM_1763_MONOMER

36. MNXR37888_i, EC 3.1.2.14
   H2O + a palmitoleoyl-[acp] ⇌ H(+) + holo-[acyl-carrier protein] + palmitoleate  (intracellular)

37. MNXR63775_i, EC 3.1.2.14
   H2O + a stearoyl-[acp] ⇌ H(+) + stearate + holo-[acyl-carrier protein]  (intracellular)

38. MNXR37889_i, EC 3.1.2.14
   petroselinate + holo-[acyl-carrier protein] ⇌ a petroselinoyl-[acp] + H2O  (intracellular)

39. MNXR64023_i, EC 2.3.1.179
   a cis,cis-delta7,19-C38:2-[acp] + a malonyl-[acp] ⇌ a cis,cis-delta9,21-3-oxo-C40:2-[acp] + CO(2) + holo-[acyl-carrier protein]  (intracellular)
   Genes: MetaCyc_GJVM_1763_MONOMER

40. MNXR64037_i, EC 1.1.1.100
   H(+) + a cis,cis-delta9,21-3-oxo-C40:2-[acp] + NADPH ⇌ a cis,cis-delta9,21-3-hydroxyC40:2-[acp] + NADP(+)  (intracellular)
   Genes: MetaCyc_GJVM_1761_MONOMER or MetaCyc_GJVM_2928_MONOMER

41. MNXR20971_i, EC 1.3.1.10
   H(+) + a trans-Δ3-cis-Δ9-hexadecenoyl-[acp] + NADPH ⇌ NADP(+) + a palmitoleoyl-[acp]  (intracellular)

42. MNXR24132_i, EC 1.3.1.10
   H(+) + a trans-Δ3-cis-Δ5-dodecenoyl-[acp] + NADPH ⇌ a cis-Δ5-dodecenoyl-[acp] + NADP(+)  (intracellular)

43. MNXR37315_i, EC 2.3.1.41
   a 3-oxo-cis-Δ7-tetradecenoyl-[acp] + CO(2) + holo-[acyl-carrier protein] ⇌ a cis-Δ5-dodecenoyl-[acp] + a malonyl-[acp]  (intracellular)
   Genes: MetaCyc_GJVM_479_MONOMER or MetaCyc_GJVM_2779_MONOMER

44. MNXR64055_i, EC 2.3.1.179
   a cis,cis-delta17,35-C54:2-[acp] + a malonyl-[acp] ⇌ a cis,cis-delta19,37-3-oxo-C56:2-[acp] + CO(2) + holo-[acyl-carrier protein]  (intracellular)
   Genes: MetaCyc_GJVM_1763_MONOMER

45. MNXR64059_i, EC 1.1.1.100
   H(+) + a cis,cis-delta19,37-3-oxo-C56:2-[acp] + NADPH ⇌ a cis,cis-delta19,37-3-hydroxy-C56:2-[acp] + NADP(+)  (intracellular)
   Genes: MetaCyc_GJVM_1761_MONOMER or MetaCyc_GJVM_2928_MONOMER

46. MNXR20331_i, EC 1.3.1.10
   H(+) + a trans-2-enoyl-[acyl-carrier protein] + NADPH ⇌ NADP(+) + a 2,3,4-saturated fatty acyl-[acp]  (intracellular)

47. MNXR20330_i, EC 1.3.1.9
   H(+) + NADH(2-) + a trans-2-enoyl-[acyl-carrier protein] ⇌ a 2,3,4-saturated fatty acyl-[acp] + NAD(+)  (intracellular)

48. MNXR63931_i, EC 2.3.1.51
   a 1,2-diacylglycerol-3-phosphate + holo-[acyl-carrier protein] ⇌ 1-acyl-sn-glycerol 3-phosphate + a 2,3,4-saturated fatty acyl-[acp]  (intracellular)

49. MNXR37894_i, EC 2.3.1.-
   1-acyl-sn-glycerol 3-phosphate + phosphate ⇌ acyl monophosphate + sn-glycerol 3-phosphate(2-)  (intracellular)
   Genes: MetaCyc_GJVM_2533_MONOMER

50. MNXR63780_i
   phosphate + acyl-[acyl-carrier protein] ⇌ acyl monophosphate + holo-[acyl-carrier protein]  (intracellular)

51. MNXR64087_i, EC 2.3.1.179
   a cis,cis-delta17,29-C48:2-[acp] + a malonyl-[acp] ⇌ a cis,cis-delta19,31-3-oxo-C50:2-[acp] + CO(2) + holo-[acyl-carrier protein]  (intracellular)
   Genes: MetaCyc_GJVM_1763_MONOMER

52. MNXR64091_i, EC 1.1.1.100
   H(+) + a cis,cis-delta19,31-3-oxo-C50:2-[acp] + NADPH ⇌ a cis,cis-delta19,31-3-hydroxyC50:2-[acp] + NADP(+)  (intracellular)
   Genes: MetaCyc_GJVM_1761_MONOMER or MetaCyc_GJVM_2928_MONOMER

53. MNXR22623_i, EC 1.14.13.124
   2 H(+) + 2 dioxygen + 2 NADPH + L-phenylalanine ⇌ CO(2) + 3 H2O + N-benzylformamide + 2 NADP(+)  (intracellular)

54. MNXR21898_i
   H(+) + N,N-dihydroxy-L-phenylalaninate ⇌ CO(2) + H2O + N-benzylformamide  (intracellular)

55. MNXR21897_i
   N-benzylformamide ⇌ (Z)-phenylacetaldoxime  (intracellular)

56. MNXR63068_i
   H(+) + 2 H2O + (Z)-phenylacetaldoxime ⇌ NH4(+) + hydrogen peroxide + phenylacetaldehyde  (intracellular)

57. Cystathionine L-homocysteine-lyase (deaminating), EC 4.4.1.8
   H2O + cystathionine ⇌ homocysteine zwitterion + NH4(+) + pyruvate  (intracellular)
   Genes: Clo1100_1799 or Clo1100_3839

58. RCH2NH2:oxygen oxidoreductase(deaminating)(flavin-containing), EC 1.4.3.10, 1.4.3.12, 1.4.3.21, 1.4.3.22, 1.4.3.4, 1.4.3.5, 1.4.3.8
   H2O + dioxygen + an alkylamine ⇌ H(+) + NH4(+) + hydrogen peroxide + aldehyde  (intracellular)
   Genes: MetaCyc_GJVM_578_MONOMER or MetaCyc_GJVM_1059_MONOMER or MetaCyc_GJVM_2036_MONOMER or MetaCyc_GJVM_2100_MONOMER or MetaCyc_GJVM_2276_MONOMER or MetaCyc_GJVM_2281_MONOMER or MetaCyc_GJVM_2783_MONOMER or MetaCyc_GJVM_2784_MONOMER or MetaCyc_GJVM_2913_MONOMER or MetaCyc_GJVM_2949_MONOMER or MetaCyc_GJVM_3171_MONOMER

59. 2-oxo-acid carboxy-lyase (aldehyde-forming), EC 4.1.1.1
   H(+) + a 2-oxocarboxylate ⇌ CO(2) + aldehyde  (intracellular)
   Genes: MetaCyc_GJVM_3837_MONOMER

60. MNXR37387_i, EC 1.1.2.8
   a primary alcohol + 2 an oxidized cytochrome c550 ⇌ aldehyde + 2 a reduced cytochrome c550  (intracellular)
   Genes: MetaCyc_GJVM_2827_MONOMER or MetaCyc_GJVM_3008_MONOMER or MetaCyc_GJVM_3183_MONOMER or MetaCyc_GJVM_3847_MONOMER or MetaCyc_GJVM_3848_MONOMER or MetaCyc_GJVM_3915_MONOMER or MetaCyc_GJVM_3998_MONOMER

61. alcohol:azurin oxidoreductase, EC 1.1.9.1
   a primary alcohol + an oxidized azurin ⇌ aldehyde + a reduced azurin  (intracellular)
   Genes: MetaCyc_GJVM_2827_MONOMER or MetaCyc_GJVM_3008_MONOMER or MetaCyc_GJVM_3183_MONOMER or MetaCyc_GJVM_3847_MONOMER or MetaCyc_GJVM_3848_MONOMER or MetaCyc_GJVM_3915_MONOMER or MetaCyc_GJVM_3998_MONOMER

62. MNXR37386_i, EC 1.1.2.7
   2 an oxidized cytochrome cL + a primary alcohol ⇌ 2 a reduced cytochrome cL + aldehyde  (intracellular)
   Genes: MetaCyc_GJVM_2827_MONOMER or MetaCyc_GJVM_3008_MONOMER or MetaCyc_GJVM_3183_MONOMER or MetaCyc_GJVM_3847_MONOMER or MetaCyc_GJVM_3848_MONOMER or MetaCyc_GJVM_3915_MONOMER or MetaCyc_GJVM_3998_MONOMER

63. primary_alcohol:NADP+ oxidoreductase, EC 1.1.1.2, 1.1.1.71
   H(+) + aldehyde + NADPH ⇌ NADP(+) + a primary alcohol  (intracellular)
   Genes: MetaCyc_GJVM_2827_MONOMER or MetaCyc_GJVM_3008_MONOMER or MetaCyc_GJVM_3183_MONOMER or MetaCyc_GJVM_3847_MONOMER or MetaCyc_GJVM_3848_MONOMER or MetaCyc_GJVM_3915_MONOMER or MetaCyc_GJVM_3998_MONOMER

64. Glycerophosphodiester glycerophosphohydrolase, EC 3.1.4.46
   H2O + glycerol 1-phosphodiester ⇌ H(+) + sn-glycerol 3-phosphate(2-) + a primary alcohol  (intracellular)
   Genes: MetaCyc_GJVM_3025_MONOMER

65. Acetic-ester acetylhydrolase, EC 3.1.1.6
   H2O + acetyl ester ⇌ H(+) + acetate + a primary alcohol  (intracellular)
   Genes: MetaCyc_GJVM_219_MONOMER or MetaCyc_GJVM_3756_MONOMER

66. MNXR61688_i, EC 3.2.1.139
   H2O + alpha-D-glucosiduronic acid ⇌ H(+) + a primary alcohol + D-glucuronate  (intracellular)
   Genes: MetaCyc_GJVM_139_MONOMER

67. MNXR61891_i, EC 3.2.1.31
   acceptor beta-D-glucuronoside + H2O ⇌ a primary alcohol + D-glucuronate  (intracellular)
   Genes: MetaCyc_GJVM_159_MONOMER or MetaCyc_GJVM_916_MONOMER or MetaCyc_GJVM_943_MONOMER

68. MNXR63926_i, EC 1.11.1.15
   thioredoxin + alkyl hydroperoxide ⇌ thioredoxin disulfide + H2O + a primary alcohol  (intracellular)
   Genes: MetaCyc_GJVM_1909_MONOMER

69. MNXR61450_i, EC 1.11.1.15
   [protein]-disulfide + H2O + a primary alcohol ⇌ alkyl hydroperoxide + 2 peptidyl-cysteine  (intracellular)
   Genes: MetaCyc_GJVM_1909_MONOMER

70. MNXR61487_i, EC 2.1.1.63
   a DNA containing 6-O-methylguanine + peptidyl-cysteine ⇌ DNA (without 6-O-methylguanine) + a protein-S-methyl-L-cysteine  (intracellular)
   Genes: MetaCyc_GJVM_2934_MONOMER

71. O3-acetyl-L-serine:thiosulfate 2-amino-2-carboxyethyltransferase (reducing, L-cysteine-forming), EC 2.5.1.47, 2.5.1.49, 4.2.99.8
   H(+) + thioredoxin + trioxidosulfanidosulfate(1-) + O-acetyl-L-serine zwitterion ⇌ thioredoxin disulfide + acetate + L-cysteine zwitterion + HSO(3)(-)  (intracellular)
   Genes: Clo1100_0867 or Clo1100_1800 or Clo1100_3840 or Clo1100_2307 or Clo1100_3913

72. citrate oxaloacetate-lyase (forming acetate from the pro-S carboxymethyl group of citrate), EC 4.1.3.6
   citrate ⇌ acetate + oxaloacetate  (intracellular)
   Genes: Clo1100_0636

73. O3-Acetyl-L-serine acetate-lyase (adding hydrogen sulfide), EC 2.5.1.47
   2 H(+) + acetate + L-selenocysteine zwitterion ⇌ H(+) + O-acetyl-L-serine zwitterion + hydrogen selenide  (intracellular)
   Genes: MetaCyc_GJVM_865_MONOMER or MetaCyc_GJVM_1798_MONOMER or MetaCyc_GJVM_3836_MONOMER

74. MNXR62703_i
   H(+) + NADPH + glutathioselenol(1-) ⇌ NADP(+) + glutathione + hydrogen selenide  (intracellular)

75. MNXR23095_i
   glutathione + intracellular S0 ⇌ S-sulfanylglutathionate(1-)  (intracellular)

76. MNXR37333_i
   2 H(+) + 2 S-sulfanylglutathionate(1-) ⇌ bisorganyltrisulfane + hydrogen sulfide  (intracellular)

77. MNXR37478_i
   a DsrC protein with an intramolecular disulfide bond + hydrogen sulfide ⇌ [DsrC] persulfide  (intracellular)

78. MNXR21810_i
   a DsrEFH complex + [DsrC] persulfide ⇌ [DsrEFH complex] persulfide + a DsrC sulfur carrier protein  (intracellular)

79. MNXR37480_i
   a DsrEFH complex + a perthiol ⇌ [DsrEFH complex] persulfide + holo-[acyl-carrier protein]  (intracellular)

80. MNXR64060_i, EC 2.3.1.179
   a cis,cis-delta13,25-C44:2-[acp] + a malonyl-[acp] ⇌ a cis,cis-delta15,27-3-oxo-C46:2-[acp] + CO(2) + holo-[acyl-carrier protein]  (intracellular)
   Genes: MetaCyc_GJVM_1763_MONOMER

81. MNXR64065_i, EC 1.1.1.100
   H(+) + a cis,cis-delta15,27-3-oxo-C46:2-[acp] + NADPH ⇌ a cis,cis-delta15,27-3-hydroxyC46:2-[acp] + NADP(+)  (intracellular)
   Genes: MetaCyc_GJVM_1761_MONOMER or MetaCyc_GJVM_2928_MONOMER

82. MNXR13501_i, EC 1.1.1.-, 1.1.1.1, 1.1.1.90
   H(+) + phenylacetaldehyde + NADPH ⇌ 2-phenylethanol + NADP(+)  (intracellular)

83. MNXR64075_i, EC 1.1.1.100
   H(+) + a cis,cis-delta11,23-3-oxo-C42:2-[acp] + NADPH ⇌ a cis,cis-delta11,23-3-hydroxyC42:2-[acp] + NADP(+)  (intracellular)
   Genes: MetaCyc_GJVM_1761_MONOMER or MetaCyc_GJVM_2928_MONOMER

84. MNXR23874_i, EC 1.1.1.100
   H(+) + NADPH + a 3-oxo-dodecanoyl-[acp] ⇌ a (R)-3-hydroxydodecanoyl-[acp] + NADP(+)  (intracellular)
   Genes: MetaCyc_GJVM_1761_MONOMER or MetaCyc_GJVM_2928_MONOMER

85. MNXR23875_i, EC 4.2.1.59
   H2O + a trans dodec-2-enoyl-[acp] ⇌ a (R)-3-hydroxydodecanoyl-[acp]  (intracellular)

86. MNXR64058_i, EC 1.1.1.100
   H(+) + a cis,cis-delta5,17-3-oxo-C36:2-[acp] + NADPH ⇌ a cis,cis-delta5,17-3-hydroxyC36:2[acp] + NADP(+)  (intracellular)
   Genes: MetaCyc_GJVM_1761_MONOMER or MetaCyc_GJVM_2928_MONOMER

87. MNXR64025_i, EC 1.1.1.100
   H(+) + a cis,cis-delta17,35-3-oxo-C54:2-[acp] + NADPH ⇌ a cis,cis-delta17,35-3-hydroxyC54:2-[acp] + NADP(+)  (intracellular)
   Genes: MetaCyc_GJVM_1761_MONOMER or MetaCyc_GJVM_2928_MONOMER

88. MNXR23871_i, EC 1.1.1.100
   H(+) + NADPH + a 3-oxo-decanoyl-[acp] ⇌ NADP(+) + an (R)-3-hydroxydecanoyl-[acp]  (intracellular)
   Genes: MetaCyc_GJVM_1761_MONOMER or MetaCyc_GJVM_2928_MONOMER

89. MNXR20342_i, EC 4.2.1.59
   H2O + a trans-Δ2-decenoyl-[acp] ⇌ an (R)-3-hydroxydecanoyl-[acp]  (intracellular)

90. MNXR23868_i, EC 1.1.1.100
   H(+) + NADPH + a 3-oxo-octanoyl-[acp] ⇌ a (R)-3-hydroxyoctanoyl-[acp] + NADP(+)  (intracellular)
   Genes: MetaCyc_GJVM_1761_MONOMER or MetaCyc_GJVM_2928_MONOMER

91. MNXR20007_i, EC 4.2.1.59
   H2O + a trans oct-2-enoyl-[acp] ⇌ a (R)-3-hydroxyoctanoyl-[acp]  (intracellular)

92. MNXR24442_i, EC 1.1.1.100
   NADPH + a 3-oxo-behenoyl-[acp] ⇌ NADP(+) + a (R)-3-hydroxybehenoyl-[acp]  (intracellular)
   Genes: MetaCyc_GJVM_1761_MONOMER or MetaCyc_GJVM_2928_MONOMER

93. MNXR24505_i, EC 4.2.1.-
   H2O + a trans-docos-2-enoyl-[acp] ⇌ a (R)-3-hydroxybehenoyl-[acp]  (intracellular)

94. MNXR64011_i, EC 1.1.1.100
   H(+) + a cis,cis-delta13,31-3-oxo-C50:2-[acp] + NADPH ⇌ a cis,cis-delta13,31-3-hydroxy C50:2-[acp] + NADP(+)  (intracellular)
   Genes: MetaCyc_GJVM_1761_MONOMER or MetaCyc_GJVM_2928_MONOMER

95. MNXR24130_i, EC 1.1.1.100
   H(+) + a 3-oxo-cis-Δ5-dodecenoyl-[acp] + NADPH ⇌ a 3R-hydroxy cis Δ5-dodecenoyl-[acp] + NADP(+)  (intracellular)
   Genes: MetaCyc_GJVM_1761_MONOMER or MetaCyc_GJVM_2928_MONOMER

96. MNXR24131_i, EC 4.2.1.59
   a trans-Δ3-cis-Δ5-dodecenoyl-[acp] + H2O ⇌ a 3R-hydroxy cis Δ5-dodecenoyl-[acp]  (intracellular)
   Genes: MetaCyc_GJVM_3814_MONOMER

97. MNXR23878_i, EC 1.1.1.100
   H(+) + NADPH + a 3-oxo-myristoyl-[acp] ⇌ NADP(+) + an (3R)-3-hydroxymyristoyl-[acp]  (intracellular)
   Genes: MetaCyc_GJVM_1761_MONOMER or MetaCyc_GJVM_2928_MONOMER

98. MNXR23879_i, EC 4.2.1.59
   H2O + a trans tetradec-2-enoyl-[acp] ⇌ an (3R)-3-hydroxymyristoyl-[acp]  (intracellular)
   Genes: MetaCyc_GJVM_2926_MONOMER

99. MNXR64052_i, EC 1.1.1.100
   H(+) + a cis-delta7-3-oxo-C26:1-[acp] + NADPH ⇌ a cis-delta7-3-hydroxyC26:1-[acp] + NADP(+)  (intracellular)
   Genes: MetaCyc_GJVM_1761_MONOMER or MetaCyc_GJVM_2928_MONOMER

100. MNXR64073_i, EC 1.1.1.100
   H(+) + a cis,cis-delta9,27-3-oxo-C46:2-[acp] + NADPH ⇌ a cis,cis-delta9,27-3-hydroxyC46:2-[acp] + NADP(+)  (intracellular)
   Genes: MetaCyc_GJVM_1761_MONOMER or MetaCyc_GJVM_2928_MONOMER

101. MNXR64051_i, EC 1.1.1.100
   H(+) + a cis-delta15-3-oxo-C34:1-[acp] + NADPH ⇌ a cis-delta15-3-hydroxyC34:1-[acp] + NADP(+)  (intracellular)
   Genes: MetaCyc_GJVM_1761_MONOMER or MetaCyc_GJVM_2928_MONOMER

102. MNXR64039_i, EC 1.1.1.100
   H(+) + a cis-delta13-3-oxo-C32:1-[acp] + NADPH ⇌ a cis-delta13-3-hydroxyC32:1-[acp] + NADP(+)  (intracellular)
   Genes: MetaCyc_GJVM_1761_MONOMER or MetaCyc_GJVM_2928_MONOMER

103. MNXR23888_i, EC 1.1.1.100
   H(+) + a 3-oxo-petroslinoyl-[acp] + NADPH ⇌ a (R)-3-hydroxypetroselinoyl-[acp] + NADP(+)  (intracellular)
   Genes: MetaCyc_GJVM_1761_MONOMER or MetaCyc_GJVM_2928_MONOMER

104. MNXR23889_i, EC 4.2.1.-
   a petrosel-2-enoyl-[acp] + H2O ⇌ a (R)-3-hydroxypetroselinoyl-[acp]  (intracellular)

105. MNXR21506_i, EC 1.1.1.100
   H(+) + a 3-oxo-glutaryl-[acp] methyl ester + NADPH ⇌ a 3R-hydroxyglutaryl-[acp] methyl ester + NADP(+)  (intracellular)
   Genes: MetaCyc_GJVM_1761_MONOMER or MetaCyc_GJVM_2928_MONOMER

106. MNXR64079_i, EC 1.1.1.100
   H(+) + a cis,cis-delta17,29-3-oxo-C48:2-[acp] + NADPH ⇌ a cis,cis-delta17,29-3-hydroxyC48:2-[acp] + NADP(+)  (intracellular)
   Genes: MetaCyc_GJVM_1761_MONOMER or MetaCyc_GJVM_2928_MONOMER

107. MNXR64035_i, EC 1.1.1.100
   H(+) + a cis-delta9-3-oxo-C28:1-[acp] + NADPH ⇌ a cis-delta9-3-hydroxyC28:1-[acp] + NADP(+)  (intracellular)
   Genes: MetaCyc_GJVM_1761_MONOMER or MetaCyc_GJVM_2928_MONOMER

108. MNXR64021_i, EC 1.1.1.100
   H(+) + a cis-delta11-3-oxo-C30:1-[acp] + NADPH ⇌ a cis-delta11-3-hydroxyC30:1-[acp] + NADP(+)  (intracellular)
   Genes: MetaCyc_GJVM_1761_MONOMER or MetaCyc_GJVM_2928_MONOMER

109. MNXR23882_i, EC 1.1.1.100
   H(+) + NADPH + a 3-oxo-palmitoyl-[acp] ⇌ an (R)-3-hydroxypalmitoyl-[acp] + NADP(+)  (intracellular)
   Genes: MetaCyc_GJVM_1761_MONOMER or MetaCyc_GJVM_2928_MONOMER

110. MNXR20008_i, EC 4.2.1.59
   H2O + a trans hexadecenoyl-[acp] ⇌ an (R)-3-hydroxypalmitoyl-[acp]  (intracellular)

111. MNXR64043_i, EC 1.1.1.100
   H(+) + a cis-delta21-3-oxo-C40:1-[acp] + NADPH ⇌ a cis-delta21-3-hydroxyC40:1-[acp] + NADP(+)  (intracellular)
   Genes: MetaCyc_GJVM_1761_MONOMER or MetaCyc_GJVM_2928_MONOMER

112. MNXR1262_i
   H(+) + cobalt-precorrin-6A + NADPH ⇌ cobalt-precorrin-6B + NADP(+)  (intracellular)
   Genes: MetaCyc_GJVM_954_MONOMER

113. MNXR17541_i, EC 2.1.1.-
   H(+) + S-adenosyl-L-homocysteine + cobalt-precorrin-7 ⇌ S-adenosyl-L-methionine + cobalt-precorrin-6B  (intracellular)
   Genes: MetaCyc_GJVM_960_MONOMER

114. MNXR21572_i, EC 2.1.1.170
   N7-methylguanine527 in 16S rRNA + S-adenosyl-L-homocysteine ⇌ guanine527 in 16S rRNA + S-adenosyl-L-methionine  (intracellular)
   Genes: MetaCyc_GJVM_4107_MONOMER

115. MNXR63937_i
   S-adenosyl-L-homocysteine + a protein containing methylthiolated aspartate ⇌ S-adenosyl-L-methionine + protein polypeptide chain  (intracellular)
   Genes: MetaCyc_GJVM_1755_MONOMER

116. MNXR61742_i, EC 3.4.11.15, 3.4.11.20, 3.4.11.21, 3.4.11.3, 3.4.11.6, 3.4.18.1, 3.4.21.-, 3.4.21.1, 3.4.21.10, 3.4.21.100, 3.4.21.102, 3.4.21.103, 3.4.21.106, 3.4.21.107, 3.4.21.108, 3.4.21.109, 3.4.21.112, 3.4.21.117, 3.4.21.118, 3.4.21.12, 3.4.21.19, 3.4.21.2, 3.4.21.20, 3.4.21.25, 3.4.21.26, 3.4.21.3, 3.4.21.34, 3.4.21.35, 3.4.21.36, 3.4.21.37, 3.4.21.39, 3.4.21.4, 3.4.21.48, 3.4.21.49, 3.4.21.50, 3.4.21.53, 3.4.21.57, 3.4.21.59, 3.4.21.61, 3.4.21.62, 3.4.21.63, 3.4.21.64, 3.4.21.65, 3.4.21.66, 3.4.21.67, 3.4.21.70, 3.4.21.71, 3.4.21.76, 3.4.21.78, 3.4.21.79, 3.4.21.80, 3.4.21.81, 3.4.21.82, 3.4.21.90, 3.4.21.91, 3.4.21.92, 3.4.21.93, 3.4.21.94, 3.4.21.96, 3.4.21.97, 3.4.21.99, 3.4.22.1, 3.4.22.10, 3.4.22.15, 3.4.22.16, 3.4.22.2, 3.4.22.25, 3.4.22.27, 3.4.22.3, 3.4.22.30, 3.4.22.31, 3.4.22.32, 3.4.22.33, 3.4.22.34, 3.4.22.35, 3.4.22.37, 3.4.22.38, 3.4.22.39, 3.4.22.41, 3.4.22.42, 3.4.22.43, 3.4.22.44, 3.4.22.46, 3.4.22.47, 3.4.22.48, 3.4.22.50, 3.4.22.51, 3.4.22.52, 3.4.22.6, 3.4.22.67, 3.4.22.7, 3.4.22.8, 3.4.23.1, 3.4.23.12, 3.4.23.16, 3.4.23.18, 3.4.23.19, 3.4.23.2, 3.4.23.20, 3.4.23.21, 3.4.23.22, 3.4.23.23, 3.4.23.24, 3.4.23.25, 3.4.23.26, 3.4.23.28, 3.4.23.29, 3.4.23.3, 3.4.23.30, 3.4.23.31, 3.4.23.32, 3.4.23.34, 3.4.23.40, 3.4.23.41, 3.4.23.42, 3.4.23.44, 3.4.23.47, 3.4.23.49, 3.4.23.5, 3.4.24.1, 3.4.24.11, 3.4.24.12, 3.4.24.15, 3.4.24.17, 3.4.24.18, 3.4.24.20, 3.4.24.21, 3.4.24.22, 3.4.24.23, 3.4.24.24, 3.4.24.25, 3.4.24.26, 3.4.24.27, 3.4.24.28, 3.4.24.29, 3.4.24.30, 3.4.24.31, 3.4.24.33, 3.4.24.34, 3.4.24.35, 3.4.24.36, 3.4.24.37, 3.4.24.38, 3.4.24.39, 3.4.24.40, 3.4.24.41, 3.4.24.42, 3.4.24.43, 3.4.24.44, 3.4.24.45, 3.4.24.46, 3.4.24.47, 3.4.24.48, 3.4.24.49, 3.4.24.50, 3.4.24.51, 3.4.24.52, 3.4.24.53, 3.4.24.54, 3.4.24.6, 3.4.24.60, 3.4.24.61, 3.4.24.62, 3.4.24.63, 3.4.24.65, 3.4.24.66, 3.4.24.67, 3.4.24.69, 3.4.24.72, 3.4.24.73, 3.4.24.74, 3.4.24.78, 3.4.24.81, 3.4.24.83, 3.4.24.85, 3.4.25.1, 5.3.4.1
   protein polypeptide chain ⇌ a peptide  (intracellular)
   Genes: MetaCyc_GJVM_316_MONOMER or MetaCyc_GJVM_3664_MONOMER or MetaCyc_GJVM_638_MONOMER or MetaCyc_GJVM_2331_MONOMER or MetaCyc_GJVM_1161_MONOMER or MetaCyc_GJVM_2014_MONOMER or MetaCyc_GJVM_2367_MONOMER or MetaCyc_GJVM_3582_MONOMER or MetaCyc_GJVM_2265_MONOMER

117. MNXR61786_i, EC 3.4.21.89
   H2O + a peptide with a leader sequence ⇌ a leader sequence + a peptide  (intracellular)
   Genes: MetaCyc_GJVM_755_MONOMER or MetaCyc_GJVM_1802_MONOMER

118. MNXR61808_i, EC 3.4.24.56
   polypeptide ⇌ a peptide  (intracellular)
   Genes: MetaCyc_GJVM_773_MONOMER

119. MNXR61739_i, EC 3.4.11.1, 3.4.11.14, 3.4.11.16, 3.4.11.9, 3.4.16.5, 3.4.17.1, 3.4.17.18, 3.4.17.19
   H2O + a peptide ⇌ an L-amino acid + a peptide  (intracellular)
   Genes: MetaCyc_GJVM_4072_MONOMER or MetaCyc_GJVM_1598_MONOMER or MetaCyc_GJVM_2262_MONOMER

120. MNXR37938_i, EC 3.4.19.-
   aspartate(1-) + an L-amino acid ⇌ β-aspartyl dipeptide + H2O  (intracellular)
   Genes: MetaCyc_GJVM_620_MONOMER

121. L-Ornithine:2-oxo-acid aminotransferase, EC 2.6.1.13
   L-ornithinium(1+) + a 2-oxocarboxylate ⇌ L-glutamic 5-semialdehyde zwitterion + an L-amino acid  (intracellular)
   Genes: MetaCyc_GJVM_2146_MONOMER

122. MNXR61807_i, EC 3.4.24.-, 3.4.24.55, 3.4.24.76, 3.4.24.77
   H2O + protein polypeptide chain ⇌ a peptide  (intracellular)
   Genes: MetaCyc_GJVM_1161_MONOMER or MetaCyc_GJVM_2014_MONOMER or MetaCyc_GJVM_2367_MONOMER or MetaCyc_GJVM_3582_MONOMER

123. MNXR61783_i, EC 3.4.21.83, 3.4.24.16, 3.4.24.70
   oligopeptide ⇌ a peptide  (intracellular)
   Genes: MetaCyc_GJVM_1161_MONOMER or MetaCyc_GJVM_2014_MONOMER or MetaCyc_GJVM_2367_MONOMER or MetaCyc_GJVM_3582_MONOMER

124. MNXR61744_i, EC 3.4.11.18
   H2O + a protein with N-terminal methionine ⇌ L-methionine zwitterion + a peptide  (intracellular)
   Genes: MetaCyc_GJVM_457_MONOMER or MetaCyc_GJVM_3948_MONOMER

125. L-methionine:thioredoxin-disulfide S-oxidoreductase, EC 1.8.4.11, 1.8.4.13
   thioredoxin + L-methionine (S)-S-oxide zwitterion ⇌ thioredoxin disulfide + H2O + L-methionine zwitterion  (intracellular)
   Genes: MetaCyc_GJVM_3743_MONOMER